Model Exported from COBRA Toolbox (emilpaulitz/PCM): MetaCyc:pyrimidine deoxyribonucleotides de novo biosynthesis II
Organism: an organism or community that the file does not name
10 reactions and 3 genes.

1. ATP:dTDP phosphotransferase, EC 2.7.4.6
   Adenosine 5-triphosphate + H+, proton + dTDP + 0.0486281 prot_O49203 → Adenosine 5-diphosphate + dTTP  (chloroplast)
   Genes: At4g11010

2. ATP:dTDP phosphotransferase (reversible), EC 2.7.4.6
   Adenosine 5-diphosphate + dTTP + 0.00342846 prot_O49203 → Adenosine 5-triphosphate + H+, proton + dTDP  (chloroplast)
   Genes: At4g11010

3. ATP:dTDP phosphotransferase, EC 2.7.4.6
   Adenosine 5-triphosphate + H+, proton + dTDP + 0.0487018 prot_Q8LAH8 → Adenosine 5-diphosphate + dTTP  (chloroplast)
   Genes: At4g23900

4. ATP:dTDP phosphotransferase (reversible), EC 2.7.4.6
   Adenosine 5-diphosphate + dTTP + 0.00343365 prot_Q8LAH8 → Adenosine 5-triphosphate + H+, proton + dTDP  (chloroplast)
   Genes: At4g23900

5. ATP:dTDP phosphotransferase, EC 2.7.4.6
   Adenosine 5-triphosphate + H+, proton + dTDP + 0.0482804 prot_O64903 → Adenosine 5-diphosphate + dTTP  (chloroplast)
   Genes: At5g63310

6. ATP:dTDP phosphotransferase (reversible), EC 2.7.4.6
   Adenosine 5-diphosphate + dTTP + 0.00340394 prot_O64903 → Adenosine 5-triphosphate + H+, proton + dTDP  (chloroplast)
   Genes: At5g63310

7. ATP:dTMP phosphotransferase, EC 2.7.4.12, 2.7.4.9
   Adenosine 5-triphosphate + H+, proton + dTMP + 0.447002 prot_standard → Adenosine 5-diphosphate + dTDP  (chloroplast)
   Note: Imported from aragem model, gpr from Uniprot

8. dUTP nucleotidohydrolase, EC 3.6.1.23
   H2O, water + H+, proton + dUTP + 0.447002 prot_standard → Diphosphate, Pyrophosphate + dUMP  (chloroplast)
   Note: Evidence and GPR from Uniprot or BRENDA

9. UTP:formate 2'-oxidoreductase, EC 1.1.98.6
   Formate + Uridine triphosphate + H+, proton + 0.447002 prot_standard → H2O, water + dUTP + CO2, carbon dioxide  (chloroplast)
   Note: Evidence and GPR from Uniprot or BRENDA

10. dCTP aminohydrolase, EC 3.5.4.13
   H2O, water + dCTP + 0.447002 prot_standard → 3 H+, proton + dUTP + Ammonia  (chloroplast)
   Note: Evidence and GPR from Uniprot or BRENDA